Klebsiella_pneumoniae_subsp._pneumoniae_HS11286_Metacyc (JunGeng/Microbiota-D3): adenosylcobalamin biosynthesis from adenosylcobinamide-GDP I
Organism: Klebsiella pneumoniae subsp. pneumoniae HS11286
3 reactions and 4 genes.

1. nicotinate D-ribonucleotide:5,6-dimethylbenzimidazole phospho-D-ribosyltransferase;nicotinate-nucleotide--dimethylbenzimidazole phosphoribosyltransferase (DMBPPRIBOSYLTRANS-RXN), EC 2.4.2.21
   5,6-dimethylbenzimidazole + beta-nicotinate D-ribonucleotide → alpha-ribazole 5'-phosphate + nicotinate + H+  (system)
   Genes: KPHS_35230 [YP_005227823.1] or KPHS_42460 [YP_005228546.1]

2. adenosyl-cobalamin-5'-phosphate synthase;adenosylcobinamide-GDP:alpha-ribazole-5-phosphate ribazoletransferase;cobalamin 5'-phosphate synthase;adenosylcobalamin synthase (COBALAMIN5PSYN-RXN), EC 2.7.8.26
   adenosylcobinamide-GDP + alpha-ribazole 5'-phosphate → adenosylcobalamin 5'-phosphate + GMP + H+  (system)
   Genes: KPHS_35240 [YP_005227824.1]

3. adenosylcobalamine-5'-phosphate phosphatase;alpha-ribazole-5'-phosphate phosphatase;adenosylcobalamin 5'-phosphate phosphatase (RXN-8770), EC 3.1.3.73
   adenosylcobalamin 5'-phosphate + H2O → adenosylcobalamin + phosphate  (system)
   Genes: KPHS_15090 [YP_005225809.1]
   Evidence: PMID 12195810